One subsystem of Lactobacillus homohiochii strain DSM 20571 (Tjmoutinho/Lactobacillus), a genome-scale metabolic model of Fructilactobacillus fructivorans: 6 reactions and 6 genes.
The model file names no subsystems; reactions are grouped by the subsystem or pathway that their identifiers have in BiGG, VMH, KEGG or MetaCyc, so a group may be only a fragment of its pathway.

1. D-xylose aldose-ketose-isomerase, EC 5.3.1.5
   Xylose <-> D-Lyxulose  (cytosol)
   Genes: 33961_._3_._peg_._1309

2. ATP:D-xylulose 5-phosphotransferase, EC 2.7.1.17
   ATP + D-Lyxulose <-> ADP + H+ + D-Xylulose5-phosphate  (cytosol)
   Genes: 33961_._3_._peg_._742

3. UTP:alpha-D-glucose-1-phosphate uridylyltransferase, EC 2.7.7.9
   UTP + Glucose-1-phosphate <-> PPi + UDP-glucose  (cytosol)
   Genes: 33961_._3_._peg_._1250

4. L-Arabitol:NADP+ 1-oxidoreductase, EC 1.1.1.21
   NADP + L-Lyxitol <-> NADPH + H+ + L-Arabinose  (cytosol)
   Genes: 33961_._3_._peg_._1076

5. L-Arabinose aldose-ketose-isomerase, EC 5.3.1.4
   L-Arabinose <-> L-Ribulose  (cytosol)
   Genes: 33961_._3_._peg_._876

6. L-xylulose 1-phosphate glycolaldehyde-lyase (glycerone-phosphate-forming), EC 4.1.2.19
   L-Xylulose 1-phosphate <-> Glycerone-phosphate + Glycolaldehyde  (cytosol)
   Genes: 33961_._3_._peg_._890

Subsystem: Pentose and glucuronate interconversions